output_orthofinder_from_IAI1 (PaulineGHG/aucomana): aerobic respiration III (alternative oxidase pathway)
Organism: an organism or community that the file does not name
3 reactions and 14 genes.

1. respiratory NADH dehydrogenase 2/cupric reductase (NADH-DEHYDROG-A-RXN)
   5 H+ [cytosol] + a ubiquinone [cytosol] + NADH [cytosol] <=> 4 H+ [extracellular] + NAD+ [cytosol] + an ubiquinol [cytosol]
   Genes: (EcHS_A2434) or (EcHS_A1232) or (EcHS_A2430) or (EcHS_A2435) or (EcHS_A2432) or (EcHS_A2433) or (EcHS_A2436)

2. cytochrome d terminal oxidase (RXN-6883)
   2 an ubiquinol + dioxygen => 2 a ubiquinone + 2 H2O  (cytosol)
   Genes: (EcHS_A0786) or (EcHS_A0785) or (EcHS_A3422)

3. fumarate reductase (anaerobic) (SUCCINATE-DEHYDROGENASE-UBIQUINONE-RXN)
   a ubiquinone + succinate => an ubiquinol + fumarate  (cytosol)
   Genes: (EcHS_A4397) or (EcHS_A4398) or (EcHS_A0772) or (EcHS_A0771)